Glutamate Metabolism in an organism or community that the file does not name
Subsystem of Model Exported from COBRA Toolbox (beggi9/ElAA4), a genome-scale metabolic model of an organism or community that the file does not name. It holds 3 reactions and 4 genes.

reaction | equation | compartment | EC | gene rule | PMID
Glutamine synthetase | ATP + L-Glutamate + Ammonium → H+ + ADP + Phosphate + L-Glutamine | cytoplasm | 6.3.1.2 | COBRAProtein694 | -
Glutamate synthase (NADPH) | H+ + 2-Oxoglutarate + Nicotinamide adenine dinucleotide phosphate - reduced + L-Glutamine → 2 L-Glutamate + Nicotinamide adenine dinucleotide phosphate | cytoplasm | 1.4.1.13 | COBRAProtein701 and COBRAProtein702 | -
Glutamate dehydrogenase (NADP) | H2O + L-Glutamate + Nicotinamide adenine dinucleotide phosphate ⇌ H+ + 2-Oxoglutarate + Nicotinamide adenine dinucleotide phosphate - reduced + Ammonium | cytoplasm | 1.4.1.13, 1.4.1.3, 1.4.1.4 | COBRAProtein700 or (COBRAProtein701 and COBRAProtein702) | -

Genes: COBRAProtein694, COBRAProtein700, COBRAProtein701, COBRAProtein702